iCN718 strain model 470.3347: Lysine biosynthesis
Organism: Acinetobacter baumannii strain 470.3347
11 reactions and 14 genes.

1. Succinyldiaminopimelate transaminase (SDPTA), EC 2.6.1.17
   2-Oxoglutarate + N-Succinyl-LL-2,6-diaminoheptanedioate <=> L-Glutamate + N-Succinyl-2-L-amino-6-oxoheptanedioate  (cytosol)
   Genes: ABAYE2181

2. Succinyl-diaminopimelate desuccinylase (SDPDS), EC 3.5.1.18
   H2O + N-Succinyl-LL-2,6-diaminoheptanedioate => LL-2,6-Diaminoheptanedioate + Succinate  (cytosol)
   Genes: ABAYE0676

3. Diaminopimelate epimerase (DAPE), EC 5.1.1.7
   LL-2,6-Diaminoheptanedioate <=> Meso-2,6-Diaminoheptanedioate  (cytosol)
   Genes: ABAYE0861

4. Diaminopimelate decarboxylase (DAPDC), EC 4.1.1.20
   Meso-2,6-Diaminoheptanedioate + H+ => CO2 + L-Lysine  (cytosol)
   Genes: ABAYE0860

5. Lysyl-tRNA synthetase (LYSTRS), EC 6.1.1.6
   ATP C10H12N5O13P3 + L-Lysine + TRNA(Lys) => AMP C10H12N5O7P + L-Lysine-tRNA (Lys) + Diphosphate  (cytosol)
   Genes: ABAYE0854 or ABAYE2794

6. Dihydrodipicolinate synthase (DHDPS)
   L-Aspartate 4-semialdehyde + Pyruvate => 2,3-Dihydrodipicolinate + 2 H2O + H+  (cytosol)
   Genes: ABAYE0058 or ABAYE2388 or ABAYE2878 or ABAYE3671

7. Dihydrodipicolinate reductase (NADH) reversible (DHDPRx_r), EC 1.3.1.26
   2,3-Dihydrodipicolinate + H+ + Nicotinamide adenine dinucleotide - reduced => Nicotinamide adenine dinucleotide + 2,3,4,5-Tetrahydrodipicolinate  (cytosol)
   Genes: ABAYE0036

8. Tetrahydrodipicolinate succinylase (THDPS), EC 2.3.1.117
   H2O + Succinyl-CoA + 2,3,4,5-Tetrahydrodipicolinate => Coenzyme A + N-Succinyl-2-L-amino-6-oxoheptanedioate  (cytosol)
   Genes: ABAYE0923

9. Dihydrodipicolinate reductase (NADPH) (DHDPRy), EC 1.3.1.26
   2,3-Dihydrodipicolinate + H+ + Nicotinamide adenine dinucleotide phosphate - reduced => Nicotinamide adenine dinucleotide phosphate + 2,3,4,5-Tetrahydrodipicolinate  (cytosol)
   Genes: ABAYE0036

10. Homoserine dehydrogenase  NADH   irreversible (HSDxi), EC 1.1.1.3
   L-Aspartate 4-semialdehyde + H+ + Nicotinamide adenine dinucleotide - reduced <=> L-Homoserine + Nicotinamide adenine dinucleotide  (cytosol)
   Genes: ABAYE1937 or ABAYE3530

11. Homoserine dehydrogenase (NADPH) (HSDy), EC 1.1.1.3
   L-Homoserine + Nicotinamide adenine dinucleotide phosphate <=> L-Aspartate 4-semialdehyde + H+ + Nicotinamide adenine dinucleotide phosphate - reduced  (cytosol)
   Genes: ABAYE1937 or ABAYE3530

Genes: ABAYE0058, ABAYE2388, ABAYE2878, ABAYE3671, ABAYE0036, ABAYE0923, ABAYE2181, ABAYE0676, ABAYE0861, ABAYE0860, ABAYE0854, ABAYE2794, ABAYE1937, ABAYE3530